Pathway: Xylene degradation - Ochrobactrum sp. BTU1
KEGG pathway occ00622
Organism: Ochrobactrum sp. BTU1 (Prokaryotes > Bacteria > Alphaproteobacteria > Ochrobactrum)
Genes are placed on KEGG's reference pathway by orthology. The organism may not use every step.
Only part of this genome's gene assignments is listed here.
Class: Metabolism > Xenobiotics biodegradation and metabolism

Reactions:
  4-Methylcatechol => 2-Hydroxy-5-methyl-cis,cis-muconic semialdehyde. 4-Methylcatechol + Oxygen <=> 2-Hydroxy-5-methyl-cis,cis-muconic semialdehyde (R05295, EC 1.13.11.2). Catalysed by catechol 2,3-dioxygenase: KMS41_04080.
  2,3-Dihydroxytoluene => 2-Hydroxy-6-keto-2,4-heptadienoate. 2,3-Dihydroxytoluene + Oxygen <=> 2-Hydroxy-6-keto-2,4-heptadienoate (R04089, EC 1.13.11.2). Catalysed by catechol 2,3-dioxygenase: KMS41_04080.
